One subsystem of Path2Models BMID000000140344, a genome-scale metabolic model of Anaplasma phagocytophilum (strain HZ): 1 reaction.
The model assigns no subsystems; reactions are grouped by the KEGG pathway of their KEGG reaction, so a group may be only a fragment of its pathway. Arrows are two-way because the pipeline did not curate directions.

1. R04293
   H2O + quinolinate(2-) ⇌ cis,cis-2-amino-3-(3-oxoprop-1-enyl)but-2-enedioate  (intracellular)

Subsystem: Tryptophan metabolism